AGORA 1.03 Alcaligenes faecalis subsp. faecalis NCIB 8687: Cell wall biosynthesis
Organism: Alcaligenes faecalis subsp. faecalis NCIB 8687
36 reactions and 21 genes.

1. R07384 (CDPEAS)
   CMP + 2 H+ + Plasmenylethanolamine <=> 1-Alkenyl-2-acylglycerol + CDP-ethanolamine(1-)  (cytosol)
   Genes: g.24921.CDS.2597

2. Ethanolamine ammonia-lyase (ETHAAL), EC 4.3.1.7
   Ethanolamine => acetaldehyde + Ammonium  (cytosol)
   Genes: g.24921.CDS.2311

3. Ethanolamine phosphorylase (ETHAP)
   Ethanolamine + phosphate => (2-Aminoethyl)phosphonate + Hydrogen peroxide  (cytosol)
   Genes: g.24921.CDS.2046

4. glucosamine-1-phosphate N-acetyltransferase (G1PACT), EC 2.3.1.157, 2.3.1.4
   Acetyl-CoA + D-Glucosamine 1-phosphate => N-Acetyl-D-glucosamine 1-phosphate + CoA + H+  (cytosol)
   Genes: 1156918.4.peg.3180

5. glutamine synthetase (uaaAgld) (GLNSP1), EC 6.3.1.2
   ATP + Ammonium + Undecaprenyl-diphospho-N-acetylmuramoyl-(N-acetylglucosamine)-L-alanyl-D-glutamyl-L-lysyl-D-alanyl-D-alanine => ADP + H+ + phosphate + Undecaprenyl-diphospho-N-acetylmuramoyl-(N-acetylglucosamine)-L-alanyl-D-glutaminyl-L-lysyl-D-alanyl-D-alanine  (cytosol)
   Genes: g.24921.CDS.609

6. 3-hydroxybutyryl-CoA dehydrogenase (HBCD)
   3-hydroxyadipyl-CoA + NAD+ => 2 H+ + NADH + 3-Oxoadipyl-CoA  (cytosol)

7. Hexadecanoyl(palmitoyl)-glycerol-3-phosphate O-acyltransferase (HDG3PACT)
   Glycerol 3-phosphate + fa6coa,Iso-C16:0 CoA Isohexadecanoyl-CoA <=> 1-hexadecanoyl-sn-glycerol 3-phosphate + CoA  (cytosol)
   Genes: (g.24921.CDS.1066) and (g.24921.CDS.106)

8. phosphoglucosamine mutase (PGAMT), EC 5.4.2.10
   D-Glucosamine 1-phosphate <=> D-Glucosamine 6-phosphate  (cytosol)
   Genes: 1156918.4.peg.2258 or 1156918.4.peg.2537

9. Stearoyl-glycerol-3-phosphate O-acyltransferase (SGAT)
   Glycerol 3-phosphate + Stearoyl-CoA (n-C18:0CoA) => 1-octadecanoyl-sn-glycerol 3-phosphate + CoA  (cytosol)
   Genes: (g.24921.CDS.1066) and (g.24921.CDS.106)

10. Tetradecanoyl-CoA(myristoyl)-glycerol-3-phosphate O-acyltransferase (TDG3PACT)
   Glycerol 3-phosphate + Tetradecanoyl-CoA (n-C14:0CoA) <=> 1-tetradecanoyl-sn-glycerol 3-phosphate + CoA  (cytosol)
   Genes: (g.24921.CDS.1066) and (g.24921.CDS.106)

11. DTDP-4-Dehydrorhamnose 3, 5-Epimerase (TDPDRE), EC 5.1.3.13
   dTDP-4-dehydro-6-deoxy-alpha-D-glucose(2-) => dTDP-4-dehydro-6-deoxy-L-mannose(2-)  (cytosol)
   Genes: g.24921.CDS.3040

12. myristoyl-lipoteichoic acid synthesis (n=24), linked, N-acetylglucosamine substituted (TECA5S140)
   Myristoyllipoteichoic acid (n=24), linked, unsubstituted + 24 UDP-N-acetyl-alpha-D-glucosamine(2-) <=> 24 H+ + Myristoyllipoteichoic acid (n=24), linked, N-acetyl-D-glucosamine + 24 UDP  (cytosol)
   Genes: g.24921.CDS.2903 or g.24921.CDS.3245

13. palmitoyl-lipoteichoic acid synthesis (n=24), linked, N-acetylglucosamine substituted (TECA5S160)
   Palmitoyllipoteichoic acid (n=24), linked, unsubstituted + 24 UDP-N-acetyl-alpha-D-glucosamine(2-) <=> 24 H+ + Palmitoyllipoteichoic acid (n=24), linked, N-acetyl-D-glucosamine + 24 UDP  (cytosol)
   Genes: g.24921.CDS.3245 or g.24921.CDS.2903

14. stearoyl-lipoteichoic acid synthesis (n=24), linked, N-acetylglucosamine substituted (TECA5S180)
   Stearoyllipoteichoic acid (n=24), linked, unsubstituted + 24 UDP-N-acetyl-alpha-D-glucosamine(2-) <=> 24 H+ + Stearoyllipoteichoic acid (n=24), linked, N-acetyl-D-glucosamine + 24 UDP  (cytosol)
   Genes: g.24921.CDS.3245 or g.24921.CDS.2903

15. anteisopentadecanoyl-lipoteichoic acid synthesis (n=24), linked, N-acetylglucosamine substituted (TECA5SAI15)
   Anteisopentadecanoyllipoteichoic acid (n=24), linked, unsubstituted + 24 UDP-N-acetyl-alpha-D-glucosamine(2-) <=> Anteisopentadecanoyllipoteichoic acid (n=24), linked, N-acetyl-D-glucosamine + 24 H+ + 24 UDP  (cytosol)
   Genes: g.24921.CDS.3245 or g.24921.CDS.2903

16. anteisoheptadecanoyl-lipoteichoic acid synthesis (n=24), linked, N-acetylglucosamine substituted (TECA5SAI17)
   Anteisoheptadecanoyllipoteichoic acid (n=24), linked, unsubstituted + 24 UDP-N-acetyl-alpha-D-glucosamine(2-) <=> Anteisoheptadecanoyllipoteichoic acid (n=24), linked, N-acetyl-D-glucosamine + 24 H+ + 24 UDP  (cytosol)
   Genes: g.24921.CDS.3245 or g.24921.CDS.2903

17. isotetradecanoyl-lipoteichoic acid synthesis (n=24), linked, N-acetylglucosamine substituted (TECA5SI14)
   Isotetradecanoyllipoteichoic acid (n=24), linked, unsubstituted + 24 UDP-N-acetyl-alpha-D-glucosamine(2-) <=> 24 H+ + Isotetradecanoyllipoteichoic acid (n=24), linked, N-acetyl-D-glucosamine + 24 UDP  (cytosol)
   Genes: g.24921.CDS.3245 or g.24921.CDS.2903

18. isopentadecanoyl-lipoteichoic acid synthesis (n=24), linked, N-acetylglucosamine substituted (TECA5SI15)
   Isopentadecanoyllipoteichoic acid (n=24), linked, unsubstituted + 24 UDP-N-acetyl-alpha-D-glucosamine(2-) <=> 24 H+ + Isopentadecanoyllipoteichoic acid (n=24), linked, N-acetyl-D-glucosamine + 24 UDP  (cytosol)
   Genes: g.24921.CDS.2903 or g.24921.CDS.3245

19. isohexadecanoyl-lipoteichoic acid synthesis (n=24), linked, N-acetylglucosamine substituted (TECA5SI16)
   Isohexadecanoyllipoteichoic acid (n=24), linked, unsubstituted + 24 UDP-N-acetyl-alpha-D-glucosamine(2-) <=> 24 H+ + Isohexadecanoyllipoteichoic acid (n=24), linked, N-acetyl-D-glucosamine + 24 UDP  (cytosol)
   Genes: g.24921.CDS.2903 or g.24921.CDS.3245

20. isoheptadecanoyl-lipoteichoic acid synthesis (n=24), linked, N-acetylglucosamine substituted (TECA5SI17)
   Isoheptadecanoyllipoteichoic acid (n=24), linked, unsubstituted + 24 UDP-N-acetyl-alpha-D-glucosamine(2-) <=> 24 H+ + Isoheptadecanoyllipoteichoic acid (n=24), linked, N-acetyl-D-glucosamine + 24 UDP  (cytosol)
   Genes: g.24921.CDS.2903 or g.24921.CDS.3245

21. UDP-N-acetylenolpyruvoylglucosamine reductase (UAPGR), EC 1.3.1.98
   H+ + NADPH + UDP-N-acetyl-3-O-(1-carboxyvinyl)-D-glucosamine => NADP+ + UDP-N-acetylmuramate  (cytosol)
   Genes: g.24921.CDS.2716

22. UDP-N-acetylmuramoyl-L-alanine synthetase (UAMAS), EC 6.3.2.8
   L-alanine + ATP + UDP-N-acetylmuramate => ADP + H+ + phosphate + UDP-N-acetylmuramoyl-L-alanine  (cytosol)
   Genes: g.24921.CDS.2320

23. UDP-N-acetylmuramoyl-L-alanyl-D-glutamate synthetase (UAMAGS), EC 6.3.2.9
   ATP + D-Glutamate + UDP-N-acetylmuramoyl-L-alanine => ADP + H+ + phosphate + UDP-N-acetylmuramoyl-L-alanyl-D-glutamate  (cytosol)
   Genes: g.24921.CDS.2474

24. UDP-N-acetylmuramoyl-L-alanyl-D-glutamyl-meso-2,6-diaminopimelate synthetase (UAAGDS), EC 6.3.2.13
   meso-2,6-Diaminoheptanedioate + ATP + UDP-N-acetylmuramoyl-L-alanyl-D-glutamate => ADP + H+ + phosphate + UDP-N-acetylmuramoyl-L-alanyl-D-gamma-glutamyl-meso-2,6-diaminopimelate  (cytosol)
   Genes: unknown gene

25. UDP-N-acetylmuramoyl-L-alanyl-D-glutamyl-meso-2,6-diaminopimeloyl-D-alanyl-D-alanine synthetase (UGMDDS), EC 6.3.2.10
   D-Alanyl-D-alanine + ATP + UDP-N-acetylmuramoyl-L-alanyl-D-gamma-glutamyl-meso-2,6-diaminopimelate => ADP + H+ + phosphate + UDP-N-acetylmuramoyl-L-alanyl-D-glutamyl-meso-2,6-diaminopimeloyl-D-alanyl-D-alanine  (cytosol)
   Genes: unknown gene

26. phospho-N-acetylmuramoyl-pentapeptide-transferase (meso-2,6-diaminopimelate) (PAPPT3), EC 2.7.8.13
   Undecaprenyl phosphate + UDP-N-acetylmuramoyl-L-alanyl-D-glutamyl-meso-2,6-diaminopimeloyl-D-alanyl-D-alanine => Undecaprenyl-diphospho-N-acetylmuramoyl-L-alanyl-D-glutamyl-meso-2,6-diaminopimeloyl-D-alanyl-D-alanine + UMP  (cytosol)
   Genes: g.24921.CDS.2597

27. UDP-N-acetylglucosamine-N-acetylmuramyl-(pentapeptide)pyrophosphoryl-undecaprenol N-acetylglucosamine transferase (UAGPT3), EC 2.4.1.227
   UDP-N-acetyl-alpha-D-glucosamine(2-) + Undecaprenyl-diphospho-N-acetylmuramoyl-L-alanyl-D-glutamyl-meso-2,6-diaminopimeloyl-D-alanyl-D-alanine => H+ + Undecaprenyl-diphospho-N-acetylmuramoyl-(N-acetylglucosamine)-L-ala-D-glu-meso-2,6-diaminopimeloyl-D-ala-D-ala + UDP  (cytosol)
   Genes: g.24921.CDS.2487

28. glutamine synthetase (uaagmda) (GLNSP3), EC 6.3.1.2
   ATP + Ammonium + Undecaprenyl-diphospho-N-acetylmuramoyl-(N-acetylglucosamine)-L-ala-D-glu-meso-2,6-diaminopimeloyl-D-ala-D-ala => ADP + H+ + phosphate + Undecaprenyl-diphospho-N-acetylmuramoyl-(N-acetylglucosamine)-L-alanyl-D-glutaminyl-meso-2,6-diaminopimeloyl-D-alanyl-D-alanine  (cytosol)
   Genes: g.24921.CDS.609

29. Peptidoglycan subunit synthesis (PEPGLY)
   Peptidoglycan polymer (n-1 subunits) + H+ + Undecaprenyl-diphospho-N-acetylmuramoyl-(N-acetylglucosamine)-L-ala-D-glu-meso-2,6-diaminopimeloyl-D-ala-D-ala => Peptidoglycan polymer (n subunits) + CO2 + Undecaprenyl diphosphate  (cytosol)
   Genes: g.24921.CDS.3163 or g.24921.CDS.381

30. undecaprenyl-diphosphatase (UDCPDP)
   H2O + Undecaprenyl diphosphate => H+ + phosphate + Undecaprenyl phosphate  (cytosol)
   Genes: g.24921.CDS.1085

31. UDP-N-acetylglucosamine:undecaprenylphosphate N-acetylglucosamine -1-phosphate transferase (ACGAMT)
   UDP-N-acetyl-alpha-D-glucosamine(2-) + Undecaprenyl phosphate => UMP + Undecaprenyl diphospho N-acetyl-glucosamine  (cytosol)
   Genes: g.24921.CDS.3245 or g.24921.CDS.2903

32. phospho-N-acetylmuramoyl-pentapeptide-transferase (gamma-glutamate) (PAPPT2), EC 2.7.8.13
   UDP-N-acetylmuramoyl-L-alanyl-gamma-D-glutamyl-L-lysyl-D-alanyl-D-alanine + Undecaprenyl phosphate => Undecaprenyl-diphospho-N-acetylmuramoyl-L-alanyl-gamma-D-glutamyl-L-lysyl-D-alanyl-D-alanine + UMP  (cytosol)
   Genes: g.24921.CDS.2597

33. UDP-N-acetylglucosamine-N-acetylmuramyl-(pentapeptide)pyrophosphoryl-undecaprenol N-acetylglucosamine transferase (UAGPT2), EC 2.4.1.227
   Undecaprenyl-diphospho-N-acetylmuramoyl-L-alanyl-gamma-D-glutamyl-L-lysyl-D-alanyl-D-alanine + UDP-N-acetyl-alpha-D-glucosamine(2-) => H+ + Undecaprenyl-diphospho-N-acetylmuramoyl-(N-acetylglucosamine)-L-alanyl-gamma-D-glutamyl-L-lysyl-D-alanyl-D-alanine + UDP  (cytosol)
   Genes: g.24921.CDS.2487

34. glutamine synthetase (uaaGgla) (GLNSP2), EC 6.3.1.2, 6.3.5.-
   ATP + Ammonium + Undecaprenyl-diphospho-N-acetylmuramoyl-(N-acetylglucosamine)-L-alanyl-gamma-D-glutamyl-L-lysyl-D-alanyl-D-alanine => ADP + H+ + phosphate + Undecaprenyl-diphospho-N-acetylmuramoyl-(N-acetylglucosamine)-L-alanyl-D-isoglutaminyl-L-lysyl-D-alanyl-D-alanine  (cytosol)
   Genes: g.24921.CDS.609

35. Undecaprenyl diphosphate synthase (UDCPDPS), EC 2.5.1, 2.5.1.31, 2.5.1.
   Farnesyl diphosphate + 8 Isopentenyl diphosphate => 8 Diphosphate + Undecaprenyl diphosphate  (cytosol)
   Genes: g.24921.CDS.385

36. URFGTT, EC 2.1.1.163, 2.1.1.201
   2-Octaprenyl-6-methoxy-1,4-benzoquinone + S-Adenosyl-L-methionine => 2-Octaprenyl-3-methyl-6-methoxy-1,4-benzoquinone + S-Adenosyl-L-homocysteine + H+  (cytosol)
   Genes: g.24921.CDS.959